# Galactitol and Galactonate Degradation (SMP0404142)

Organism: Shigella dysenteriae Sd197
Category: Metabolite Pathway / Metabolic
Propagated by homology from SMP0000840

## Summary
Escherichia coli can solely use D-galactonate as a carbon and energy source. The initial step, after the transport of galactonic acid into the cell is the dehydration of D-galactonate to 2-dehydro-3-deoxy-D-galactonate by D-galactonate dehydratase. Subsequent phosphorylation by 2-dehydro-3-deoxygalactonate kinase and aldol cleavage by 2-oxo-3-deoxygalactonate 6-phosphate aldolase produces pyruvate and D-glyceraldehyde-3-phosphate, which enter central metabolism. Galactitol can also be utilized by E. coli K-12 as the sole source of carbon and energy. Each enters the cell via a specific phosphotransferase system, so the first intracellular species is D-galactitol-1-phosphate or D-galactitol-6-phosphate, which are identical. This sugar alcohol phosphate becomes the substrate for a dehydrogenase that oxidizes its 2-alcohol group to a keto group. Galactitol-1-phosphate is dehydrogenated to tagatose-6-phosphate which is then acted on by a kinase and an aldose and eventually is converted to glycolysis intermediates.